# Cardiolipin Biosynthesis CL(18:2(9Z,12Z)/16:1(9Z)/18:2(9Z,12Z)/18:1(9Z)) (SMP0094763, PW095784)

Organism: Rattus norvegicus
Category: Metabolic

## Steps
1. NADH + Dihydroxyacetone phosphate + Hydrogen Ion => NAD + Glycerol 3-phosphate; catalysed by Glycerol-3-phosphate dehydrogenase [NAD(+)], cytoplasmic (Gpd1l)
2. Linoleoyl-CoA + Glycerol 3-phosphate => Coenzyme A + LPA(18:2(9Z,12Z)/0:0); catalysed by Glycerol-3-phosphate acyltransferase 2, mitochondrial (Gpat2)
3. LPA(18:2(9Z,12Z)/0:0) + Palmitoleyl-CoA => Coenzyme A + PA(18:2(9Z,12Z)/16:1(9Z)); catalysed by 1-acylglycerol-3-phosphate O-acyltransferase 1
4. Transport: PA(18:2(9Z,12Z)/16:1(9Z)) [Mitochondrial Outer Membrane] => PA(18:2(9Z,12Z)/16:1(9Z)) [Mitochondrial Inner Membrane]
5. Cytidine triphosphate + PA(18:2(9Z,12Z)/16:1(9Z)) => CDP-DG(18:2(9Z,12Z)/16:1(9Z)) + Pyrophosphate; catalysed by Phosphatidate cytidylyltransferase (Cds2); EC 2.7.7.41
6. CDP-DG(18:2(9Z,12Z)/16:1(9Z)) + Glycerol 3-phosphate => Cytidine monophosphate + PGP(18:2(9Z,12Z)/16:1(9Z)); catalysed by CDP-diacylglycerol--glycerol-3-phosphate 3-phosphatidyltransferase (Pgs1); EC 2.7.8.5
7. Water + PGP(18:2(9Z,12Z)/16:1(9Z)) => PG(18:2(9Z,12Z)/16:1(9Z)) + Phosphate; catalysed by Phosphatidylglycerophosphatase and protein-tyrosine phosphatase 1 (Ptpmt1)
8. CDP-DG(18:2(9Z,12Z)/18:1(9Z)) + PG(18:2(9Z,12Z)/16:1(9Z)) => Cytidine monophosphate + CL(18:2(9Z,12Z)/16:1(9Z)/18:2(9Z,12Z)/18:1(9Z)); catalysed by Cardiolipin synthase (CMP-forming) (Crls1)

## Linked pathways
Glycolysis via Dihydroxyacetone phosphate

## Proteins
Phosphatidate cytidylyltransferase (Cds2, G3V8W2); Phosphatidylglycerophosphatase and protein-tyrosine phosphatase 1 (Ptpmt1, G3V7B6); CDP-diacylglycerol--glycerol-3-phosphate 3-phosphatidyltransferase (Pgs1, D4A5W8); Cardiolipin synthase (CMP-forming) (Crls1, Q5U2V5); Glycerol-3-phosphate dehydrogenase [NAD(+)] (Gpd1l, D3ZAP9); Glycerol-3-phosphate acyltransferase 2, mitochondrial (Gpat2, D3ZI76); 1-acylglycerol-3-phosphate O-acyltransferase 1

## Metabolites
CDP-DG(18:2(9Z,12Z)/16:1(9Z)); CDP-DG(18:2(9Z,12Z)/18:1(9Z)); CL(18:2(9Z,12Z)/16:1(9Z)/18:2(9Z,12Z)/18:1(9Z)); Coenzyme A; Cytidine monophosphate; Cytidine triphosphate; Dihydroxyacetone phosphate; Glycerol 3-phosphate; Hydrogen Ion; LPA(18:2(9Z,12Z)/0:0); Linoleoyl-CoA; NAD; NADH; PA(18:2(9Z,12Z)/16:1(9Z)); PG(18:2(9Z,12Z)/16:1(9Z)); PGP(18:2(9Z,12Z)/16:1(9Z)); Palmitoleyl-CoA; Phosphate; Pyrophosphate; Water

## Description
Cardiolipin (CL) is an important component of the inner mitochondrial membrane where it constitutes about 20% of the total lipid composition. It is essential for the optimal function of numerous enzymes that are involved in mitochondrial energy metabolism (Wikipedia). Cardiolipin biosynthesis occurs mainly in the mitochondria, but there also exists an alternative synthesis route for CDP-diacylglycerol that takes place in the endoplasmic reticulum. This second route may supplement this pathway. All membrane-localized enzymes are coloured dark green in the image. First, dihydroxyacetone phosphate (or glycerone phosphate) from glycolysis is used by the cytosolic enzyme glycerol-3-phosphate dehydrogenase [NAD(+)] to synthesize sn-glycerol 3-phosphate. Second, the mitochondrial outer membrane enzyme glycerol-3-phosphate acyltransferase esterifies an acyl-group to the sn-1 position of sn-glycerol 3-phosphate to form 1-acyl-sn-glycerol 3-phosphate (lysophosphatidic acid or LPA). Third, the enzyme 1-acyl-sn-glycerol-3-phosphate acyltransferase converts LPA into phosphatidic acid (PA or 1,2-diacyl-sn-glycerol 3-phosphate) by esterifying an acyl-group to the sn-2 position of the glycerol backbone. PA is then transferred to the inner mitochondrial membrane to continue cardiolipin synthesis. Fourth, magnesium-dependent phosphatidate cytidylyltransferase catalyzes the conversion of PA into CDP-diacylglycerol. Fifth, CDP-diacylglycerol--glycerol-3-phosphate 3-phosphatidyltransferase synthesizes phosphatidylglycerophosphate (PGP). Sixth, phosphatidylglycerophosphatase and protein-tyrosine phosphatase dephosphorylates PGP to form phosphatidylglycerol (PG). Last, cardiolipin synthase catalyzes the synthesis of cardiolipin by transferring a phosphatidyl group from a second CDP-diacylglycerol to PG. It requires a divalent metal cation cofactor.